AGORA2 Klebsiella pneumoniae VAKPC297: Heme synthesis
Organism: Klebsiella pneumoniae VAKPC297
9 reactions and 10 genes.
Reactions are grouped by the subsystem they have in other AGORA2 strains.

- Fe2+ + Protoporphyrin → 2 H+ + Protoheme in the cytoplasm. Ferrochelatase, Cytosol, encoded by HK45_RS11405.
- Farnesyl diphosphate + H2O + Protoheme → Heme O + Diphosphate in the cytoplasm. Heme O synthase (EC 2.5.1.-), encoded by HK45_RS11060.
- L-Glutamate 1-semialdehyde ⇌ 5-Amino-4-oxopentanoate in the cytoplasm. glutamate-1-semialdehyde aminotransferase (EC 5.4.3.8), encoded by HK45_RS16500.
- 2 5-Amino-4-oxopentanoate → 2 H2O + H+ + Porphobilinogen in the cytoplasm. Porphobilinogen Synthase (EC 4.2.1.24), encoded by HK45_RS10680 or WP_002917672.1.
- H2O + 4 Porphobilinogen → Hydroxymethylbilane + 4 Ammonium in the cytoplasm. Hydroxymethylbilane Synthase (EC 2.5.1.61, 4.3.1.8), encoded by HK45_RS21390.
- Hydroxymethylbilane → H2O + Uroporphyrinogen III in the cytoplasm. Uroporphyrinogen-Iii Synthase (EC 4.2.1.75), encoded by HK45_RS21395 or WP_002883380.1.
- 4 H+ + Uroporphyrinogen III → 4 CO2 + Coproporphyrinogen III in the cytoplasm. Uroporphyrinogen Decarboxylase (Uroporphyrinogen Iii) (EC 4.1.1.37), encoded by HK45_RS11935.
- Coproporphyrinogen III + 2 H+ + O2 → 2 CO2 + 2 H2O + Protoporphyrinogen IX in the cytoplasm. Coproporphyrinogen Oxidase (O2 Required) (EC 1.3.3.3), encoded by HK45_RS01180.
- UroporphyrinogenI + 4 H+ → 4 CO2 + Coproporphyrinogen I in the cytoplasm. uroporphyrinogen decarboxylase (uroporphyrinogen I) (EC 4.1.1.37), encoded by HK45_RS11935.

Genes: HK45_RS01180, HK45_RS11405, HK45_RS16500, HK45_RS11060, HK45_RS21390, HK45_RS10680, WP_002917672.1, HK45_RS21395, WP_002883380.1, HK45_RS11935